AGORA2 Streptococcus agalactiae GB00867: Drug metabolism
Organism: Streptococcus agalactiae GB00867
171 reactions and 2 genes.

1. 1-hydroxy S-ibuprofen beta-glucuronidase (1HIBUP_S_GLCAASE)
   1-hydroxy S-ibuprofen-glucuronide + H2O => 1-hydroxy S-ibuprofen + D-glucuronate + H+  (cytosol)
   Genes: 1154933.3.1212_56.peg

2. 1-OH-midazolam-glucuronide beta-glucuronidase (1HMDGLUC_GLCAASE)
   1-OH-midazolam-glucuronide + H2O => 1-OH-midazolam + D-glucuronate  (cytosol)
   Genes: 1154933.3.1212_56.peg

3. 2-hydroxy-atorvastatin-acyl-glucuronide beta-glucuronidase (2HATVACIDGLUC_GLCAASE)
   2-hydroxy-atorvastatin-acyl-glucuronide + H2O => 2-hydroxy-atorvastatin-acid / ortho-hydroxy-atorvastatin acid + D-glucuronate + H+  (cytosol)
   Genes: 1154933.3.1212_56.peg

4. 2-hydroxy-atorvastatin-lactone-glucuronide beta-glucuronidase (2HATVLACGLUC_GLCAASE)
   2-hydroxy-atorvastatin-lactone-glucuronide + H2O => 2-hydroxy-atorvastatin-lactone / ortho-hydroxy-atorvastatin lactone + D-glucuronate  (cytosol)
   Genes: 1154933.3.1212_56.peg

5. 2-hydroxy-S-ibuprofen beta-glucuronidase (2HIBUP_S_GLCAASE)
   2-hydroxy S-ibuprofen-glucuronide + H2O => 2-hydroxy-S-ibuprofen + D-glucuronate + H+  (cytosol)
   Genes: 1154933.3.1212_56.peg

6. 2-Hydroxy Carbamazepine Glucuronide beta-glucuronidase (2OH_CBZ_GLC_GLCAASE)
   2-Hydroxy Carbamazepine Glucuronide + H2O => 2-Hydroxycarbamazepine + D-glucuronate  (cytosol)
   Genes: 1154933.3.1212_56.peg

7. 2-Hydroxymetronidazole Glucuronide beta-glucuronidase (2OH_MTZ_GLC_GLCAASE)
   2-Hydroxymetronidazole Glucuronide + H2O => 2-Hydroxymetronidazole + D-glucuronate  (cytosol)
   Genes: 1154933.3.1212_56.peg

8. 3-hydroxy S-ibuprofen beta-glucuronidase (3HIBUP_S_GLCAASE)
   3-hydroxy S-ibuprofen-glucuronide + H2O => 3-hydroxy S-ibuprofen + D-glucuronate + H+  (cytosol)
   Genes: 1154933.3.1212_56.peg

9. 3-Hydroxy Carbamazepine Glucuronide beta-glucuronidase (3OH_CBZ_GLC_GLCAASE)
   3-Hydroxy Carbamazepine Glucuronide + H2O => 3-Hydroxycarbamazepine + D-glucuronate  (cytosol)
   Genes: 1154933.3.1212_56.peg

10. 3-Hydroxydesloratadine Glucuronide beta-glucuronidase (3OH_DLOR_GLC_GLCAASE)
   3-Hydroxydesloratadine Glucuronide + H2O => 3-Hydroxydesloratadine + D-glucuronate  (cytosol)
   Genes: 1154933.3.1212_56.peg

11. 3-Hydroxy N-Desethylamiodarone Glucuronide (3-Hydroxy_MDEA_Glc) (M15) beta-glucuronidase (3OH_MDEA_GLC_GLCAASE)
   3-Hydroxy N-Desethylamiodarone Glucuronide (3-Hydroxy_MDEA_Glc) (M15) + H2O => 3-Hydroxy N-Desethylamiodarone (3-Hydroxy_MDEA) (M8) + D-glucuronate  (cytosol)
   Genes: 1154933.3.1212_56.peg

12. 3-Hydroxymorphinan O-Glucuronide beta-glucuronidase (3OH_MXN_GLC_GLCAASE)
   3-Hydroxymorphinan O-Glucuronide + H2O => 3-Hydroxymorphinan + D-glucuronate  (cytosol)
   Genes: 1154933.3.1212_56.peg

13. 4-Dehydroxytempol 1-O-Glucuronide beta-glucuronidase (4DH_TPNO_1GLC_GLCAASE)
   4-Dehydroxytempol 1-O-Glucuronide + H2O => 4-Dehydroxytempol + D-glucuronate + H+  (cytosol)
   Genes: 1154933.3.1212_56.peg

14. 4-OH-midazolam-glucuronide beta-glucuronidase (4HMDGLUC_GLCAASE)
   4-OH-midazolam-glucuronide + H2O => 4-OH-midazolam + D-glucuronate  (cytosol)
   Genes: 1154933.3.1212_56.peg

15. 4-Hydroxydiclofenac Glucuronide beta-glucuronidase (4OH_DCF_GLC_GLCAASE)
   4-Hydroxydiclofenac Glucuronide + H2O => 4-Hydroxydiclofenac + D-glucuronate + H+  (cytosol)
   Genes: 1154933.3.1212_56.peg

16. 4-Hydroxybenzyl Ketoprofen Glucuronide beta-glucuronidase (4OH_KP_GLC_GLCAASE)
   4-Hydroxybenzyl Ketoprofen Glucuronide + H2O => 4-Hydroxybenzyl Ketoprofen + D-glucuronate + H+  (cytosol)
   Genes: 1154933.3.1212_56.peg

17. 4-Hydroxy Levamisole Glucuronide beta-glucuronidase (4OH_LEVOLE_GLC_GLCAASE)
   4-Hydroxy Levamisole Glucuronide + H2O => 4-Hydroxy Levamisole (M1) + D-glucuronate  (cytosol)
   Genes: 1154933.3.1212_56.peg

18. 4-Hydroxymethamphetamine Glucuronide beta-glucuronidase (4OH_METH_GLC_GLCAASE)
   4-Hydroxymethamphetamine Glucuronide + H2O => 4-Hydroxymethamphetamine + D-glucuronate + H+  (cytosol)
   Genes: 1154933.3.1212_56.peg

19. 4-Hydroxypropranolol Glucuronide beta-glucuronidase (4OH_PROPL_GLC_GLCAASE)
   4-Hydroxypropranolol Glucuronide + H2O => 4-Hydroxypropanolol + D-glucuronate  (cytosol)
   Genes: 1154933.3.1212_56.peg

20. 4-Hydroxy Triazolam Glucuronide beta-glucuronidase (4OH_TRZ_GLC_GLCAASE)
   4-Hydroxy Triazolam Glucuronide + H2O => 4-Hydroxytriazolam + D-glucuronate  (cytosol)
   Genes: 1154933.3.1212_56.peg

21. 4-Hydroxyvoriconazole Glucuronide beta-glucuronidase (4OH_VCZ_GLC_GLCAASE)
   4-Hydroxyvoriconazole Glucuronide + H2O => 4-Hydroxyvoriconazole + D-glucuronate + H+  (cytosol)
   Genes: 1154933.3.1212_56.peg

22. 5-hydroxy-fluvastatin-glucuronide beta-glucuronidase (5OHFVSGLU_GLCAASE)
   5-hydroxy-fluvastatin-glucuronide + H2O => 5-hydroxy-fluvastatin + D-glucuronate  (cytosol)
   Genes: 1154933.3.1212_56.peg

23. 5-Hydroxy-Sulfapyridine-O-Glucuronide beta-glucuronidase (5OH_SULFP_GLC_GLCAASE)
   5-Hydroxy-Sulfapyridine-O-Glucuronide + H2O => 5-Hydroxy-Sulfapyridine + D-glucuronate + H+  (cytosol)
   Genes: 1154933.3.1212_56.peg

24. 6-beta-OH-gliclazide-glucuronide beta-glucuronidase (6BHGLZGLC_GLCAASE)
   6-beta-OH-gliclazide-glucuronide + H2O => 6-beta-OH-gliclazide + D-glucuronate  (cytosol)
   Genes: 1154933.3.1212_56.peg

25. 6-hydroxy-fluvastatin-glucuronide beta-glucuronidase (6OHFVSGLU_GLCAASE)
   6-hydroxy-fluvastatin-glucuronide + H2O => 6-hydroxy-fluvastatin + D-glucuronate  (cytosol)
   Genes: 1154933.3.1212_56.peg

26. 7-beta-OH-gliclazide beta-glucuronidase (7BHGLZ_GLCAASE)
   7-beta-OH-gliclazide-glucuronide + H2O => 7-beta-OH-gliclazide + D-glucuronate  (cytosol)
   Genes: 1154933.3.1212_56.peg

27. 7-hydroxy-Efavirenz Glucuronide beta-glucuronidase (7OH_EFV_GLC_GLCAASE)
   7-hydroxy-Efavirenz Glucuronide + H2O => 7-hydroxy-Efavirenz + D-glucuronate + H+  (cytosol)
   Genes: 1154933.3.1212_56.peg

28. 8 14-Dihydroxyefavirenz Glucuronide beta-glucuronidase (814DIOH_EFV_GLC_GLCAASE)
   8,14-Dihydroxyefavirenz Glucuronide + H2O => 8,14-Dihydroxyefavirenz + D-glucuronate + H+  (cytosol)
   Genes: 1154933.3.1212_56.peg

29. 8-hydroxy-Efavirenz Glucuronide beta-glucuronidase (8OH_EFV_GLC_GLCAASE)
   8-hydroxy-Efavirenz Glucuronide + H2O => 8-hydroxy-Efavirenz + D-glucuronate + H+  (cytosol)
   Genes: 1154933.3.1212_56.peg

30. Acetaminophen glucuronide beta-glucuronidase (ACMPGLU_GLCAASE)
   Acetaminophen glucuronide + H2O => acetaminophen/ paracetamol + D-glucuronate  (cytosol)
   Genes: 1154933.3.1212_56.peg

31. Acetaminophen Glucuronide beta-glucuronidase (ACMP_GLC_GLCAASE)
   Acetaminophen Glucuronide + H2O => acetaminophen/ paracetamol + D-glucuronate  (cytosol)
   Genes: 1154933.3.1212_56.peg

32. Acetyl 4-Aminobenzoylglycine Glucuronide beta-glucuronidase (AC_AMN_B_GLY_GLC_GLCAASE)
   Acetyl 4-Aminobenzoylglycine Glucuronide + H2O => Acetyl 4-Aminobenzoylglycine + D-glucuronate  (cytosol)
   Genes: 1154933.3.1212_56.peg

33. 4-Hydroxyalprazolam Glucuronide beta-glucuronidase (ALPZ_4OH_GLC_GLCAASE)
   4-Hydroxyalprazolam Glucuronide + H2O => 4-Hydroxyalprazolam + D-glucuronate  (cytosol)
   Genes: 1154933.3.1212_56.peg

34. Alpha-Hydroxyalprazolam Glucuronide beta-glucuronidase (ALPZ_AOH_GLC_GLCAASE)
   Alpha-Hydroxyalprazolam Glucuronide + H2O => Alpha-Hydroxyalprazolam + D-glucuronate  (cytosol)
   Genes: 1154933.3.1212_56.peg

35. Desmethylalfentanil Glucuronide (AM14 Glucuronide) beta-glucuronidase (AM14_GLC_GLCAASE)
   Desmethylalfentanil Glucuronide (AM14 Glucuronide) + H2O => Desmethylalfentanil (AM14) + D-glucuronate + H+  (cytosol)
   Genes: 1154933.3.1212_56.peg

36. AM1c-glucuronide (cyclosporine) beta-glucuronidase (AM1CGLC_GLCAASE)
   AM1c-glucuronide (cyclosporine) + H2O => AM1c (cyclosporine) + D-glucuronate  (cytosol)
   Genes: 1154933.3.1212_56.peg

37. N-(4-Hydroxyphenyl)Propanamide Glucuronide (AM5 Glucuronide) beta-glucuronidase (AM5_GLC_GLCAASE)
   N-(4-Hydroxyphenyl)Propanamide Glucuronide (AM5 Glucuronide) + H2O => N-(4-Hydroxyphenyl)Propanamide (AM5) + D-glucuronate + H+  (cytosol)
   Genes: 1154933.3.1212_56.peg

38. Desmethylnoralfentanil Glucuronide (AM6 Glucuronide) beta-glucuronidase (AM6_GLC_GLCAASE)
   Desmethylnoralfentanil Glucuronide (AM6 Glucuronide) + H2O => Desmethylnoralfentanil (AM6) + D-glucuronate + H+  (cytosol)
   Genes: 1154933.3.1212_56.peg

39. Carboxylamiodarone Glucuronide (M19) beta-glucuronidase (AMIO_C_GLC_GLCAASE)
   Carboxylamiodarone Glucuronide (M19) + H2O => Carboxylamiodarone (M12) + D-glucuronate + H+  (cytosol)
   Genes: 1154933.3.1212_56.peg

40. Amiodarone Glucuronide (M16) beta-glucuronidase (AMIO_GLC_GLCAASE)
   Amiodarone Glucuronide (M16) + H2O => Amiodarone + D-glucuronate + H+  (cytosol)
   Genes: 1154933.3.1212_56.peg

41. Amantadine M6 Glucuronide beta-glucuronidase (AMNTD_M6_GLC_GLCAASE)
   Amantadine M6 Glucuronide + H2O => Oxidation Product Of M3 M6 + D-glucuronate  (cytosol)
   Genes: 1154933.3.1212_56.peg

42. 4-Aminobenzoylglycine Glucuronide beta-glucuronidase (AMN_B_GLY_GLC_GLCAASE)
   4-Aminobenzoylglycine Glucuronide + H2O => 4-Aminobenzoylglycine + D-glucuronate  (cytosol)
   Genes: 1154933.3.1212_56.peg

43. atorvastatin-acyl-glucuronide / G2 beta-glucuronidase (ATVACYLGLUC_GLCAASE)
   atorvastatin-acyl-glucuronide / G2 => atorvastatin-lactone + D-glucuronate  (cytosol)
   Genes: 1154933.3.1212_56.peg

44. atorvastatin-ether-glucuronide -G1 beta-glucuronidase (ATVETHGLUC_GLCAASE)
   atorvastatin-ether-glucuronide -G1 + 2 H2O => atorvastatin-acid + 2 D-glucuronate  (cytosol)
   Genes: 1154933.3.1212_56.peg

45. atorvastatin-lactone-ether-glucuronide / G3 beta-glucuronidase (ATVLACGLUC_GLCAASE)
   atorvastatin-lactone-ether-glucuronide / G3 + H2O => atorvastatin-lactone + D-glucuronate  (cytosol)
   Genes: 1154933.3.1212_56.peg

46. Bis-(P-Hydroxy-Phenyl)-Pyridyl-2-Methane Glucuronide beta-glucuronidase (BHPM_GLC_GLCAASE)
   Bis-(P-Hydroxy-Phenyl)-Pyridyl-2-Methane Glucuronide + H2O => (Bis-(P-Hydroxyphenyl)-Pyridyl-2-Methane + D-glucuronate + H+  (cytosol)
   Genes: 1154933.3.1212_56.peg

47. BILR M10 beta-glucuronidase (BILR_M10_GLCAASE)
   BILR M10 + H2O => BILR 355 + D-glucuronate + H+  (cytosol)
   Genes: 1154933.3.1212_56.peg

48. BILR M12 beta-glucuronidase (BILR_M12_GLCAASE)
   BILR M12 + H2O => BILR M7 + D-glucuronate + H+  (cytosol)
   Genes: 1154933.3.1212_56.peg

49. BILR M15 beta-glucuronidase (BILR_M15_GLCAASE)
   BILR M15 + H2O => BILR M14 + D-glucuronate + H+  (cytosol)
   Genes: 1154933.3.1212_56.peg

50. BILR M16 beta-glucuronidase (BILR_M16_GLCAASE)
   BILR M16 + H2O => BILR 355 + D-glucuronate + H+  (cytosol)
   Genes: 1154933.3.1212_56.peg

51. Bosentan Glucuronide beta-glucuronidase (BSN_GLC_GLCAASE)
   Bosentan Glucuronide + H2O => Bosentan + D-glucuronate + H+  (cytosol)
   Genes: 1154933.3.1212_56.peg

52. Benzoic Acid Glucuronide beta-glucuronidase (BZ_GLC_GLCAASE)
   Benzoic Acid Glucuronide + H2O => benzoate + D-glucuronate + H+  (cytosol)
   Genes: 1154933.3.1212_56.peg

53. S-carboxy ibuprofen beta-glucuronidase (CARIBUP_S_GLCAASE)
   S-carboxy ibuprofen glucuronide + H2O => S-carboxy ibuprofen + D-glucuronate + H+  (cytosol)
   Genes: 1154933.3.1212_56.peg

54. Carbamazepine Glucuronide beta-glucuronidase (CBZ_GLC_GLCAASE)
   Carbamazepine Glucuronide + H2O => Carbamazepine + D-glucuronate  (cytosol)
   Genes: 1154933.3.1212_56.peg

55. CD6168 Glucuronide beta-glucuronidase (CD6168_GLC_GLCAASE)
   CD6168 Glucuronide + H2O => CD6168 + D-glucuronate + 2 H+  (cytosol)
   Genes: 1154933.3.1212_56.peg

56. Chloramphenicol 3-Glucuronide beta-glucuronidase (CHLPHNCL_GLC_GLCAASE)
   Chloramphenicol 3-Glucuronide + H2O => Chloramphenicol + D-glucuronate  (cytosol)
   Genes: 1154933.3.1212_56.peg

57. Carboxycelecoxib Glucuronide beta-glucuronidase (CLCXB_C_GLC_GLCAASE)
   Carboxycelecoxib Glucuronide + H2O => Carboxycelecoxib + D-glucuronate + H+  (cytosol)
   Genes: 1154933.3.1212_56.peg

58. Celecoxib Glucuronide beta-glucuronidase (CLCXB_GLC_GLCAASE)
   Celecoxib Glucuronide + H2O => Celecoxib + D-glucuronate  (cytosol)
   Genes: 1154933.3.1212_56.peg

59. Clopidogrel Acyl-Beta-D-Glucuronide beta-glucuronidase (CLOBI_GLC_GLCAASE)
   Clopidogrel Acyl-Beta-D-Glucuronide + H2O => Clopidogrel Carboxylic Acid + D-glucuronate  (cytosol)
   Genes: 1154933.3.1212_56.peg

60. cerivastatin-M1-glucuronide beta-glucuronidase (CVM1GLUC_GLCAASE)
   cerivastatin-M1-glucuronide + H2O => cerivastatin-M1 + D-glucuronate  (cytosol)
   Genes: 1154933.3.1212_56.peg

61. cerivastatin-M23-glucuronide beta-glucuronidase (CVM23GLUC_GLCAASE)
   cerivastatin-M23-glucuronide + H2O => cerivastatin-M23 + D-glucuronate  (cytosol)
   Genes: 1154933.3.1212_56.peg

62. Deaminated Amiodarone Glucuronide (M14) beta-glucuronidase (DAA_GLC_GLCAASE)
   Deaminated Amiodarone Glucuronide (M14) + H2O => Deaminated Amiodarone (M5) + D-glucuronate  (cytosol)
   Genes: 1154933.3.1212_56.peg

63. Diclofenac Acyl Glucuronide beta-glucuronidase (DCF_GLC_GLCAASE)
   Diclofenac Acyl Glucuronide + H2O => Diclofenac + D-glucuronate + H+  (cytosol)
   Genes: 1154933.3.1212_56.peg

64. Di-N-Desethylamiodarone Glucuronide Conjugate (DDEA_Glc) beta-glucuronidase (DDEA_GLC_GLCAASE)
   Di-N-Desethylamiodarone Glucuronide Conjugate (DDEA_Glc) + H2O => Di-N-Desethylamiodarone (DDEA) + D-glucuronate  (cytosol)
   Genes: 1154933.3.1212_56.peg

65. Desmethylastemozole Glucuronide beta-glucuronidase (DES_ASTZL_GLC_GLCAASE)
   Desmethylastemozole Glucuronide + H2O => Desmethylastemizole + D-glucuronate  (cytosol)
   Genes: 1154933.3.1212_56.peg

66. Cytidine Deaminase (Gemcitabine) (DFDCYTDD)
   Gemcitabine + H2O + H+ => 2,2-Difluorodeoxyuridine + Ammonium  (cytosol)
   Genes: 1154933.3.1438.peg

67. Digoxin 16-Glucuronide beta-glucuronidase (DIGOXIN_GLC_GLCAASE)
   Digoxin 16-Glucuronide + H2O => Digoxin + D-glucuronate + H+  (cytosol)
   Genes: 1154933.3.1212_56.peg

68. Deleobuvir Glucuronide beta-glucuronidase (DLB_GLC_GLCAASE)
   Deleobuvir Glucuronide + H2O => Deleobuvir + D-glucuronate + 2 H+  (cytosol)
   Genes: 1154933.3.1212_56.peg

69. Donepezil Metabolite M11 beta-glucuronidase (DNPZ_M11_GLCAASE)
   Donepezil Metabolite M11 + H2O => 6-O-Desmethyldonepezil + D-glucuronate  (cytosol)
   Genes: 1154933.3.1212_56.peg

70. Donepezil Metabolite M12 beta-glucuronidase (DNPZ_M12_GLCAASE)
   Donepezil Metabolite M12 + H2O => 5-O-Desmethyl Donepezil + D-glucuronate  (cytosol)
   Genes: 1154933.3.1212_56.peg

71. Donepezil Metabolite M13 beta-glucuronidase (DNPZ_M13_GLCAASE)
   Donepezil Metabolite M13 + H2O => Donepezil Metabolite M9 + D-glucuronate  (cytosol)
   Genes: 1154933.3.1212_56.peg

72. Donepezil Metabolite M14 beta-glucuronidase (DNPZ_M14_GLCAASE)
   Donepezil Metabolite M14 + H2O => Donepezil Metabolite M9 + D-glucuronate  (cytosol)
   Genes: 1154933.3.1212_56.peg

73. Etravarine Dihydroxylated Glucuronide beta-glucuronidase (DOH_ETR_GLC_GLCAASE)
   Etravarine Dihydroxylated Glucuronide + H2O => Etravarine Dihydroxylated (M4, M5, M6) + D-glucuronate + H+  (cytosol)
   Genes: 1154933.3.1212_56.peg

74. Dihydroxyvoriconazole Glucuronide beta-glucuronidase (DOH_VCZ_GLC_GLCAASE)
   Dihydroxyvoriconazole Glucuronide + H2O => Dihydroxyvoriconazole + D-glucuronate + H+  (cytosol)
   Genes: 1154933.3.1212_56.peg

75. Dextrorphan O-Glucuronide beta-glucuronidase (DXO_GLC_GLCAASE)
   Dextrorphan O-Glucuronide + H2O => Dextrorphan + D-glucuronate + H+  (cytosol)
   Genes: 1154933.3.1212_56.peg

76. Efavirenz Glucuronide beta-glucuronidase (EFV_GLC_GLCAASE)
   Efavirenz Glucuronide + H2O => Efavirenz + D-glucuronate + H+  (cytosol)
   Genes: 1154933.3.1212_56.peg

77. Eltrombopag Glucuronide (M2) beta-glucuronidase (ELTR_GLC_GLCAASE)
   Eltrombopag Glucuronide (M2) + H2O => Eltrombopag + D-glucuronate + H+  (cytosol)
   Genes: 1154933.3.1212_56.peg

78. Eltrombopag M4 (Glucuronide Conjugate) beta-glucuronidase (ELTR_M4_GLCAASE)
   Eltrombopag M4 (Glucuronide Conjugate) + H2O => D-glucuronate + H+ + Sb_Y (Intermediate Of M4)  (cytosol)
   Genes: 1154933.3.1212_56.peg

79. Estradiol-17-glucuronide beta-glucuronidase (ESTRADIOLGLC_GLCAASE)
   17beta-estradiol 3-glucosiduronic acid + H2O => Estradiol c + D-glucuronate + H+  (cytosol)
   Genes: 1154933.3.1212_56.peg

80. Estriol-16-glucuronide beta-glucuronidase (ESTRIOLGLC_GLCAASE)
   16-Glucuronide-estriol + H2O => Estriol c + D-glucuronate + H+  (cytosol)
   Genes: 1154933.3.1212_56.peg

81. Estrone-3-glucuronide beta-glucuronidase (ESTRONEGLC_GLCAASE)
   estrone 3-glucosiduronic acid + H2O => Estrone cytosol + D-glucuronate + H+  (cytosol)
   Genes: 1154933.3.1212_56.peg

82. Ezetimibe Glucuronide beta-glucuronidase (EZTMB_GLC_GLCAASE)
   Ezetimibe Glucuronide + H2O => Ezetimibe + D-glucuronate  (cytosol)
   Genes: 1154933.3.1212_56.peg

83. fluvstatin-glucuronide beta-glucuronidase (FVSGLUC_GLCAASE)
   fluvstatin-glucuronide + H2O => fluvastatin + D-glucuronate  (cytosol)
   Genes: 1154933.3.1212_56.peg

84. des-isopropyl-dihydro-fluvastatin-tetranor-glucuronide beta-glucuronidase (FVSTETGLU_GLCAASE)
   des-isopropyl-dihydro-fluvastatin-tetranor-glucuronide + H2O => des-isopropyl-dihydro-fluvastatin-tetranor + D-glucuronate  (cytosol)
   Genes: 1154933.3.1212_56.peg

85. Galantamine Glucuronide beta-glucuronidase (GLTMN_GLC_GLCAASE)
   Galantamine Glucuronide + H2O => D-glucuronate + Galantamine  (cytosol)
   Genes: 1154933.3.1212_56.peg

86. Gemfibrozil 1-O-Beta-Glucuronide beta-glucuronidase (GMFL_GLC_GLCAASE)
   Gemfibrozil 1-O-Beta-Glucuronide + H2O => D-glucuronate + Gemfibrozil + H+  (cytosol)
   Genes: 1154933.3.1212_56.peg

87. M3 Glucuronide beta-glucuronidase (GMFL_MIII_GLC_GLCAASE)
   M3 Glucuronide + H2O => D-glucuronate + Gemfibrozil M3 (Benzoic Acid Metabolite) + H+  (cytosol)
   Genes: 1154933.3.1212_56.peg

88. M2 Glucuronide beta-glucuronidase (GMFL_MII_GLC_GLCAASE)
   M2 Glucuronide + H2O => D-glucuronate + Gemfibrozil M2 (Benzyl Alcohol Metabolite) + H+  (cytosol)
   Genes: 1154933.3.1212_56.peg

89. M1 Glucuronide beta-glucuronidase (GMFL_MI_GLC_GLCAASE)
   M1 Glucuronide + H2O => D-glucuronate + Gemfibrozil M1 (4-Ring Hydroxylated Metabolite) + H+  (cytosol)
   Genes: 1154933.3.1212_56.peg

90. glucuronide-thiomethyl-acetaminophen conjugate beta-glucuronidase (GTACMP_GLCAASE)
   glucuronide-thiomethyl-acetaminophen conjugate + H2O => D-glucuronate + thiomethyl-conjugate-acetaminophen  (cytosol)
   Genes: 1154933.3.1212_56.peg

91. Hesperetin 3 7-Diglucuronide beta-glucuronidase (HST_37_DIGLC_GLCAASE)
   H2O + Hesperetin 3,7-Diglucuronide => D-glucuronate + Hesperetin 7-O-Glucuronide (Aglycone Of Hesperidin)  (cytosol)
   Genes: 1154933.3.1212_56.peg

92. Hesperetin 7-O-Glucuronide (Aglycone Of Hesperidin) beta-glucuronidase (HST_7_GLC_GLCAASE)
   H2O + Hesperetin 7-O-Glucuronide (Aglycone Of Hesperidin) => D-glucuronate + Hesperetin  (cytosol)
   Genes: 1154933.3.1212_56.peg

93. Hesperetin 3 7-Diglucuronide beta-glucuronidase (HST_37_DIGLC_GLCAASE2)
   H2O + Hesperetin 3,7-Diglucuronide => D-glucuronate + Hesperetin 3-O-Glucuronide (Aglycone Of Hesperidin)  (cytosol)
   Genes: 1154933.3.1212_56.peg

94. Hesperetin 3-O-Glucuronide (Aglycone Of Hesperidin) beta-glucuronidase (HST_3_GLC_GLCAASE)
   H2O + Hesperetin 3-O-Glucuronide (Aglycone Of Hesperidin) => D-glucuronate + Hesperetin  (cytosol)
   Genes: 1154933.3.1212_56.peg

95. Hesperetin 3-O-Glucuronide 7-Sulfate beta-glucuronidase (HST_3GLC_7S_GLCAASE)
   H2O + Hesperetin 3-O-Glucuronide 7-Sulfate => D-glucuronate + H+ + Hesperetin 7-O-Sulfate  (cytosol)
   Genes: 1154933.3.1212_56.peg

96. Hesperetin 7-O-Glucuronide 3-Sulfate beta-glucuronidase (HST_7GLC_3S_GLCAASE)
   H2O + Hesperetin 7-O-Glucuronide 3-Sulfate => D-glucuronate + H+ + Hesperetin 3-O-Sulfate  (cytosol)
   Genes: 1154933.3.1212_56.peg

97. ibuprofen acyl glucuronide beta-glucuronidase (IBUPGLUC_GLCAASE)
   H2O + ibuprofen acyl glucuronide => D-glucuronate + H+ + ibuprofen-S  (cytosol)
   Genes: 1154933.3.1212_56.peg

98. Indomethacin Glucuronide beta-glucuronidase (IMN_GLC_GLCAASE)
   H2O + Indomethacin Glucuronide => D-glucuronate + H+ + Indomethacin  (cytosol)
   Genes: 1154933.3.1212_56.peg

99. Indanyl Glucuronide M1 beta-glucuronidase (INV_M1_GLCAASE)
   H2O + Indanyl Glucuronide M1 => D-glucuronate + H+ + Indinavir  (cytosol)
   Genes: 1154933.3.1212_56.peg

100. Isosorbide 5-Mononitrate 2-Beta-D-Glucuronide beta-glucuronidase (ISOSORBIDE_5MN_GLC_GLCAASE)
   H2O + Isosorbide 5-Mononitrate 2-Beta-D-Glucuronide => D-glucuronate + Isosorbide 5-Mononitrate  (cytosol)
   Genes: 1154933.3.1212_56.peg

101. Ketoprofen Glucuronide beta-glucuronidase (KPROFEN_GLC_GLCAASE)
   H2O + Ketoprofen Glucuronide => D-glucuronate + H+ + Ketoprofen (2-(3-Benzoylphenyl)Propionic Acid)  (cytosol)
   Genes: 1154933.3.1212_56.peg

102. Losartan-N1-glucuronide beta-glucuronidase (LSTN1GLUC_GLCAASE)
   H2O + Losartan-N1-glucuronide => D-glucuronate + H+ + Losartan  (cytosol)
   Genes: 1154933.3.1212_56.peg

103. Losartan-M4 (glucuronide derivative) beta-glucuronidase (LSTNM4_GLCAASE)
   H2O + Losartan-M4 (glucuronide derivative) => D-glucuronate + H+ + Losartan-E3174/ losartan-M6  (cytosol)
   Genes: 1154933.3.1212_56.peg

104. Losartan-N2-glucuronide / Losartan-M7 beta-glucuronidase (LSTNM7_GLCAASE)
   H2O + Losartan-N2-glucuronide / Losartan-M7 => D-glucuronate + H+ + Losartan  (cytosol)
   Genes: 1154933.3.1212_56.peg

105. Midazolam-glucuronide beta-glucuronidase (MDZGLC_GLCAASE)
   H2O + Midazolam-Glucuronide => D-glucuronate + H+ + Midazolam  (cytosol)
   Genes: 1154933.3.1212_56.peg

106. Midazolam Glucuronide beta-glucuronidase (MDZ_GLC_GLCAASE)
   H2O + Midazolam Glucuronide => D-glucuronate + Midazolam  (cytosol)
   Genes: 1154933.3.1212_56.peg

107. Misonidazole Glucuronide beta-glucuronidase (MISO_GLC_GLCAASE)
   H2O + Misonidazole Glucuronide => D-glucuronate + Misonidazole  (cytosol)
   Genes: 1154933.3.1212_56.peg

108. Morphine 3-Glucuronide beta-glucuronidase (MRPHN_3GLC_GLCAASE)
   H2O + Morphine 3-Glucuronide => D-glucuronate + H+ + Morphine  (cytosol)
   Genes: 1154933.3.1212_56.peg

109. Morphine 6-Glucuronide beta-glucuronidase (MRPHN_6GLC_GLCAASE)
   H2O + Morphine 6-Glucuronide => D-glucuronate + H+ + Morphine  (cytosol)
   Genes: 1154933.3.1212_56.peg

110. Metronidazole Beta-D-Glucuronide beta-glucuronidase (MTZ_GLC_GLCAASE)
   H2O + Metronidazole Beta-D-Glucuronide => D-glucuronate + Metronidazole  (cytosol)
   Genes: 1154933.3.1212_56.peg

111. Nisoldipine (M5) Glucuronide beta-glucuronidase (NSLDP_M5_GLC_GLCAASE)
   H2O + Nisoldipine (M5) Glucuronide => D-glucuronate + H+ + Nisoldipine (M5)  (cytosol)
   Genes: 1154933.3.1212_56.peg

112. Norverapamil Glucuronide beta-glucuronidase (NVERP_GLC_GLCAASE)
   H2O + H+ + Norverapamil Glucuronide => D-glucuronate + Norverapamil  (cytosol)
   Genes: 1154933.3.1212_56.peg

113. N-Hydroxylated Phenacetin Glucuronide beta-glucuronidase (N_OH_PHTN_GLC_GLCAASE)
   N-Hydroxylated Phenacetin Glucuronide + H2O => N-Hydroxylated Phenacetin + D-glucuronate  (cytosol)
   Genes: 1154933.3.1212_56.peg

114. O-Desmethylepigalantamine Glucuronide beta-glucuronidase (ODSM_EGLTMN_GLC_GLCAASE)
   H2O + O-Desmethylepigalantamine Glucuronide => D-glucuronate + O-Desmethylepigalantamine  (cytosol)
   Genes: 1154933.3.1212_56.peg

115. O-Desmethylgalantamine Glucuronide beta-glucuronidase (ODSM_GLTMN_GLC_GLCAASE)
   H2O + O-Desmethylgalantamine Glucuronide => D-glucuronate + O-Desmethylgalantamine  (cytosol)
   Genes: 1154933.3.1212_56.peg

116. Etravarine Monohydroxylated Glucuronide (M7) beta-glucuronidase (OH_ETR_GLC_GLCAASE)
   H2O + Etravarine Monohydroxylated Glucuronide (M7) => D-glucuronate + H+ + Etravarine Monohydroxylated (M1, M2, M3)  (cytosol)
   Genes: 1154933.3.1212_56.peg

117. Phenobarbital O-Glucuronide beta-glucuronidase (OH_PBL_GLC_GLCAASE)
   H2O + Phenobarbital O-Glucuronide => D-glucuronate + P-Hydroxyphenobarbital  (cytosol)
   Genes: 1154933.3.1212_56.peg

118. 3-(3-Hydroxyphenyl)Propionate Glucuronide beta-glucuronidase (PHPPA_GLC_GLCAASE)
   H2O + 3-(3-Hydroxyphenyl)Propionate Glucuronide => D-glucuronate + p-hydroxyphenylpropionic acid  (cytosol)
   Genes: 1154933.3.1212_56.peg

119. Phenacetin Glucuronide beta-glucuronidase (PHTN_GLC_GLCAASE)
   H2O + Phenacetin Glucuronide => N-Hydroxylated Phenacetin + D-glucuronate  (cytosol)
   Genes: 1154933.3.1212_56.peg

120. Probenecid Acyl Beta-D-Glucuronide beta-glucuronidase (PROB_GLC_GLCAASE)
   H2O + Probenecid Acyl Beta-D-Glucuronide => D-glucuronate + H+ + Probenecid  (cytosol)
   Genes: 1154933.3.1212_56.peg

121. Prontosil Glucuronide beta-glucuronidase (PRONT_GLC_GLCAASE)
   H2O + Prontosil Glucuronide => D-glucuronate + Prontosil  (cytosol)
   Genes: 1154933.3.1212_56.peg

122. Propranolol Glucuronide beta-glucuronidase (PROPL_GLC_GLCAASE)
   H2O + Propranolol Glucuronide => D-glucuronate + Propranolol  (cytosol)
   Genes: 1154933.3.1212_56.peg

123. Paroxetine Mii Glucuronide beta-glucuronidase (PRX_MII_GLC_GLCAASE)
   H2O + Paroxetine Mii Glucuronide => D-glucuronate + H+ + Paroxetine Mii  (cytosol)
   Genes: 1154933.3.1212_56.peg

124. Paroxetine Mi Glucuronide beta-glucuronidase (PRX_MI_GLC_GLCAASE)
   H2O + Paroxetine Mi Glucuronide => D-glucuronate + H+ + Paroxetine Mi  (cytosol)
   Genes: 1154933.3.1212_56.peg

125. pitavastatin-glucuronide beta-glucuronidase (PTVSTGLUC_GLCAASE)
   2 H2O + pitavastatin-glucuronide => 2 D-glucuronate + 2 H+ + pitavastatin  (cytosol)
   Genes: 1154933.3.1212_56.peg

126. pravastatin glucuronide beta-glucuronidase (PVSGLUC_GLCAASE)
   H2O + pravastatin glucuronide => D-glucuronate + pravastatin  (cytosol)
   Genes: 1154933.3.1212_56.peg

127. Lactam N-Glucuronide Of R406 beta-glucuronidase (R406_GLC_GLCAASE)
   H2O + Lactam N-Glucuronide Of R406 => D-glucuronate + H+ + R406  (cytosol)
   Genes: 1154933.3.1212_56.peg

128. Glucuronide R529 beta-glucuronidase (R529_GLC_GLCAASE)
   H2O + Glucuronide R529 => D-glucuronate + H+ + R529  (cytosol)
   Genes: 1154933.3.1212_56.peg

129. Regorafenib-glucuronide beta-glucuronidase (REGFNB_GLC_GLCAASE)
   H2O + regorafenib-N-ß-glucuronide => D-glucuronate + H+ + Regorafenib  (cytosol)
   Genes: 1154933.3.1212_56.peg

130. Repaglinide Acyl-Beta-D-Glucuronide beta-glucuronidase (REP_GLC_GLCAASE)
   H2O + Repaglinide Acyl-Beta-D-Glucuronide => D-glucuronate + H+ + Repaglinide  (cytosol)
   Genes: 1154933.3.1212_56.peg

131. SKF 104557 Carbamyl Glucuronide beta-glucuronidase (RPN_104557_CB_GLC_GLCAASE)
   H2O + SKF 104557 Carbamyl Glucuronide => CO2 + D-glucuronate + H+ + SKF 104557 (N-Despropyl Ropinirole)  (cytosol)
   Genes: 1154933.3.1212_56.peg

132. SKF 96990 Glucuronide beta-glucuronidase (RPN_96990_GLC_GLCAASE)
   H2O + SKF 96990 Glucuronide => D-glucuronate + SKF 96990  (cytosol)
   Genes: 1154933.3.1212_56.peg

133. SKF 89124 Glucuronide beta-glucuronidase (RPN_OH_GLC_GLCAASE)
   H2O + SKF 89124 Glucuronide => D-glucuronate + Hydroxy Ropinirole  (cytosol)
   Genes: 1154933.3.1212_56.peg

134. rosuvastatin-glucuronide beta-glucuronidase (RSVGLUC_GLCAASE)
   2 H2O + rosuvastatin-glucuronide => 2 D-glucuronate + 2 H+ + rosuvastatin  (cytosol)
   Genes: 1154933.3.1212_56.peg

135. R-6-Hydroxywarfarin Glucuronate beta-glucuronidase (R_6OH_WARF_GLC_GLCAASE)
   R-6-Hydroxywarfarin Glucuronate + H2O => R-6-Hydroxywarfarin + D-glucuronate + 2 H+  (cytosol)
   Genes: 1154933.3.1212_56.peg

136. R-7-Hydroxy Warfarin Glucuronate beta-glucuronidase (R_7OH_WARF_GLC_GLCAASE)
   R-7-Hydroxy Warfarin Glucuronate + H2O => R-7-Hydroxywarfarin + D-glucuronate + 2 H+  (cytosol)
   Genes: 1154933.3.1212_56.peg

137. R-8-Hydroxywarfarin Glucuronate beta-glucuronidase (R_8OH_WARF_GLC_GLCAASE)
   R-8-Hydroxywarfarin Glucuronate + H2O => R-8-Hydroxywarfarin + D-glucuronate + 2 H+  (cytosol)
   Genes: 1154933.3.1212_56.peg

138. SCH 488128 beta-glucuronidase (SCH_488128_GLCAASE)
   H2O + SCH 488128 => Ezetimibe + D-glucuronate  (cytosol)
   Genes: 1154933.3.1212_56.peg

139. SCH 57871 Glucuronide beta-glucuronidase (SCH_57871_GLC_GLCAASE)
   H2O + SCH 57871 Glucuronide => D-glucuronate + SCH 57871  (cytosol)
   Genes: 1154933.3.1212_56.peg

140. Nw 1689 Acyl Glucuronide beta-glucuronidase (SFND_1689_GLC_GLCAASE)
   H2O + Nw 1689 Acyl Glucuronide => D-glucuronate + H+ + Nw 1689 (N-Dealkylated Safinamide)  (cytosol)
   Genes: 1154933.3.1212_56.peg

141. Sulfathiazole Glucuronide beta-glucuronidase (SFTZ_GLC_GLCAASE)
   H2O + Sulfathiazole Glucuronide => D-glucuronate + Sulfathiazole  (cytosol)
   Genes: 1154933.3.1212_56.peg

142. simvastatin-acyl-glucuronide beta-glucuronidase (SIMVGLUC_GLCAASE)
   H2O + simvastatin-acyl-glucuronide => D-glucuronate + H+ + simvastatin dihydroxy acid form  (cytosol)
   Genes: 1154933.3.1212_56.peg

143. 2-Sulfamoylacetylphenol Glucuronide beta-glucuronidase (SMAP_GLC_GLCAASE)
   H2O + 2-Sulfamoylacetylphenol Glucuronide => D-glucuronate + H+ + 2-Sulfamoylacetylphenol  (cytosol)
   Genes: 1154933.3.1212_56.peg

144. SN38 glucuronide beta-glucuronidase (SN38G_GLCAASE)
   H2O + SN38 glucuronide => D-glucuronate + H+ + SN-38  (cytosol)
   Genes: 1154933.3.1212_56.peg

145. Sulfinpyrazone Glucuronide beta-glucuronidase (SPZ_GLC_GLCAASE)
   H2O + Sulfinpyrazone Glucuronide => D-glucuronate + Sulfinpyrazone  (cytosol)
   Genes: 1154933.3.1212_56.peg

146. Sulfinpyrazone Sulfone Glucuronide beta-glucuronidase (SPZ_SFN_GLC_GLCAASE)
   H2O + Sulfinpyrazone Sulfone Glucuronide => D-glucuronate + Sulfinpyrazone Sulfone  (cytosol)
   Genes: 1154933.3.1212_56.peg

147. Sitagliptin M3 (Ether Glucuronide Conjugate Of A Hydroxylated Derivative) beta-glucuronidase (STG_M3_GLCAASE)
   H2O + Sitagliptin M3 (Ether Glucuronide Conjugate Of A Hydroxylated Derivative) => D-glucuronate + Sitagliptin  (cytosol)
   Genes: 1154933.3.1212_56.peg

148. Sitagliptin M4 (N-Carbomyl Glucuronide Conjugate) beta-glucuronidase (STG_M4_GLCAASE)
   H2O + H+ + Sitagliptin M4 (N-Carbomyl Glucuronide Conjugate) => CO2 + D-glucuronate + Sitagliptin  (cytosol)
   Genes: 1154933.3.1212_56.peg

149. S-4-Hydroxywarfarin Glucuronate beta-glucuronidase (S_4OH_WARF_GLC_GLCAASE)
   S-4-Hydroxywarfarin Glucuronate + H2O => S-4-Hydroxywarfarin + D-glucuronate + 2 H+  (cytosol)
   Genes: 1154933.3.1212_56.peg

150. S-6-Hydroxywarfarin Glucuronate beta-glucuronidase (S_6OH_WARF_GLC_GLCAASE)
   S-6-Hydroxywarfarin Glucuronate + H2O => S-6-Hydroxywarfarin + D-glucuronate + 2 H+  (cytosol)
   Genes: 1154933.3.1212_56.peg

151. N-(2-Methyl-3-Chlorophenyl)-Anthranilic Acid beta-glucuronidase (TAT_GLCAASE)
   H2O + N-(2-Methyl-3-Chlorophenyl)-Anthranilic Acid => D-glucuronate + H+ + Tolfenamic Acid  (cytosol)
   Genes: 1154933.3.1212_56.peg

152. Troglitazone Glucuronide beta-glucuronidase (TGZ_GLC_GLCAASE)
   H2O + Troglitazone Glucuronide => D-glucuronate + Troglitazone  (cytosol)
   Genes: 1154933.3.1212_56.peg

153. N-(2-Hydroxymethyl-3-Chlorophenyl)-Anthranilic Acid beta-glucuronidase (TLF_A_M1_GLCAASE)
   H2O + N-(2-Hydroxymethyl-3-Chlorophenyl)-Anthranilic Acid => D-glucuronate + H+ + Tolfenamic Acid 2  (cytosol)
   Genes: 1154933.3.1212_56.peg

154. N-(2-Hydroxymethyl-3-Chloro-4-Hydroxyphenyl)-Anthranilic Acid beta-glucuronidase (TLF_A_M2_GLCAASE)
   H2O + N-(2-Hydroxymethyl-3-Chloro-4-Hydroxyphenyl)-Anthranilic Acid => D-glucuronate + H+ + Tolfenamic Acid 2A  (cytosol)
   Genes: 1154933.3.1212_56.peg

155. N-(2-Formyl-3-Chlorophenyl) Anthranilic Acid beta-glucuronidase (TLF_A_M3_GLCAASE)
   H2O + N-(2-Formyl-3-Chlorophenyl) Anthranilic Acid => D-glucuronate + H+ + Tolfenamic Acid 3  (cytosol)
   Genes: 1154933.3.1212_56.peg

156. Tolfenamic Acid M4A beta-glucuronidase (TLF_A_M4A_GLCAASE)
   H2O + Tolfenamic Acid M4A => D-glucuronate + H+ + Tolfenamic Acid 1A  (cytosol)
   Genes: 1154933.3.1212_56.peg

157. N-(2-Methyl-3- Chloro-4-Hydroxyphenyl)-Anthranilic Acid beta-glucuronidase (TLF_A_M4_GLCAASE)
   H2O + N-(2-Methyl-3- Chloro-4-Hydroxyphenyl)-Anthranilic Acid => D-glucuronate + H+ + Tolfenamic Acid 1A  (cytosol)
   Genes: 1154933.3.1212_56.peg

158. Tolfenamic Acid M5A beta-glucuronidase (TLF_A_M5A_GLCAASE)
   H2O + Tolfenamic Acid M5A => D-glucuronate + Tolfenamic Acid 1B  (cytosol)
   Genes: 1154933.3.1212_56.peg

159. Tolfenamic Acid M5B beta-glucuronidase (TLF_A_M5B_GLCAASE)
   H2O + Tolfenamic Acid M5B => D-glucuronate + N-(2-Methyl-3-Chloro-5-Hydroxyphenyl)-Anthranilic Acid  (cytosol)
   Genes: 1154933.3.1212_56.peg

160. N-(2-Methyl-3-Chloro-5-Hydroxyphenyl)-Anthranilic Acid beta-glucuronidase (TLF_A_M5_GLCAASE)
   H2O + N-(2-Methyl-3-Chloro-5-Hydroxyphenyl)-Anthranilic Acid => D-glucuronate + H+ + Tolfenamic Acid 1B  (cytosol)
   Genes: 1154933.3.1212_56.peg

161. N-(2-Carboxy-3-Chlorophenyl)-Anthranilic Acid beta-glucuronidase (TLF_A_M6_GLCAASE)
   H2O + N-(2-Carboxy-3-Chlorophenyl)-Anthranilic Acid => D-glucuronate + H+ + Tolfenamic Acid 4  (cytosol)
   Genes: 1154933.3.1212_56.peg

162. N-(2-Methyl-3-Chloro-4-Metoxyphenyl)-Anthranilic Acid beta-glucuronidase (TLF_A_M9_GLCAASE)
   H2O + N-(2-Methyl-3-Chloro-4-Metoxyphenyl)-Anthranilic Acid => D-glucuronate + H+ + Tolfenamic Acid 1X  (cytosol)
   Genes: 1154933.3.1212_56.peg

163. Telmisartan Glucuronide beta-glucuronidase (TLMS_GLC_GLCAASE)
   H2O + Telmisartan Glucuronide => D-glucuronate + H+ + Telmisartan  (cytosol)
   Genes: 1154933.3.1212_56.peg

164. Tolcapone N-Acetyl Amino Glucuronide beta-glucuronidase (TOLCP_AC_GLC_GLCAASE)
   H2O + Tolcapone N-Acetyl Amino Glucuronide => D-glucuronate + Tolcapone N-Acetyl Amino Metabolite  (cytosol)
   Genes: 1154933.3.1212_56.peg

165. Tolcapone Amine Glucuronide beta-glucuronidase (TOLCP_AM_GLC_GLCAASE)
   H2O + Tolcapone Amine Glucuronide => D-glucuronate + Tolcapone Amine Derivative  (cytosol)
   Genes: 1154933.3.1212_56.peg

166. Tolcapone 3-Beta-D-Glucuronide beta-glucuronidase (TOLCP_GLC_GLCAASE)
   H2O + Tolcapone 3-Beta-D-Glucuronide => D-glucuronate + Tolcapone  (cytosol)
   Genes: 1154933.3.1212_56.peg

167. Tempol 1-O-Glucuronide And 4-O-Glucoside beta-glucuronidase (TPNO_1GLC_4G_GLCAASE)
   H2O + Tempol 1-O-Glucuronide And 4-O-Glucoside => D-glucuronate + H+ + Tempol 4-O-Glucoside  (cytosol)
   Genes: 1154933.3.1212_56.peg

168. Tempol 4-O-Glucuronide beta-glucuronidase (TPNO_4GLC_GLCAASE)
   H2O + Tempol 4-O-Glucuronide => D-glucuronate + H+ + Tempol Hydroxylamine  (cytosol)
   Genes: 1154933.3.1212_56.peg

169. thiomethyl-sulphoxide-acetaminophen-glucuronide beta-glucuronidase (TSACMGLUC_GLCAASE)
   H2O + thiomethyl-sulphoxide-acetaminophen-glucuronide => D-glucuronate + thiomethyl-sulphoxide-conjugate-acetaminophen  (cytosol)
   Genes: 1154933.3.1212_56.peg

170. Eltrombopag M3 (Glucuronide Conjugate) beta-glucuronidase (ELTR_M3_GLCAASE)
   2 S-Adenosyl-L-homocysteine + Eltrombopag M3 (Glucuronide Conjugate) + 4 H+ + 2 NADH => 2 S-Adenosyl-L-methionine + D-glucuronate + 2 NAD+ + Sb-611855 (Intermediate Of M3)  (cytosol)
   Genes: 1154933.3.1212_56.peg

171. glucuronide-conjugate of 3-methoxy-acetaminophen beta-glucuronidase (GLC3MEACP_GLCAASE)
   S-Adenosyl-L-methionine + glucuronide-conjugate of 3-methoxy-acetaminophen + H2O => 3-methoxy-acetaminophen + S-Adenosyl-L-homocysteine + D-glucuronate + H+  (cytosol)
   Genes: 1154933.3.1212_56.peg

Genes: 1154933.3.1212_56.peg, 1154933.3.1438.peg